A KEGG organism pathway
Organism: Nitrosomonas sp. AL212 (Prokaryotes > Bacteria > Betaproteobacteria > Nitrosomonas) (part 5 of 6)
Genes are placed on KEGG's reference pathway by orthology. The organism may not use every step.

Further reactions:
  1D-myo-Inositol 3-phosphate <=> myo-Inositol. 1D-myo-Inositol 3-phosphate + H2O <=> myo-Inositol + Orthophosphate (R01187, EC 3.1.3.25). Catalysed by myo-inositol-1(or 4)-monophosphatase: NAL212_0282, NAL212_2616.
  N4-Acetylaminobutanal <=> 4-Acetamidobutanoate. N4-Acetylaminobutanal + NAD+ + H2O <=> 4-Acetamidobutanoate + NADH + H+ (R05050, EC 1.2.1.3). Catalysed by aldehyde dehydrogenase (NAD+): NAL212_2697.
  3-Deoxy-D-manno-octulosonate <=> CMP-3-deoxy-D-manno-octulosonate. CTP + 3-Deoxy-D-manno-octulosonate <=> Diphosphate + CMP-3-deoxy-D-manno-octulosonate (R03351, EC 2.7.7.38). Catalysed by 3-deoxy-manno-octulosonate cytidylyltransferase (CMP-KDO synthetase): NAL212_0738.
  (S)-Malate <=> Pyruvate + CO2. (S)-Malate + NADP+ <=> Pyruvate + CO2 + NADPH + H+ (R00216, EC 1.1.1.40). Catalysed by malate dehydrogenase (oxaloacetate-decarboxylating)(NADP+): NAL212_2229.
  UDP-alpha-D-galactose <=> UDP-glucose. UDP-glucose <=> UDP-alpha-D-galactose (R00291, EC 5.1.3.2). Catalysed by UDP-glucose 4-epimerase: NAL212_0735, NAL212_1831.
  1-Acyl-sn-glycerol 3-phosphate <=> Phosphatidate. Phosphatidate + CoA <=> 1-Acyl-sn-glycerol 3-phosphate + Acyl-CoA (R02241, EC 2.3.1.51). Catalysed by 1-acyl-sn-glycerol-3-phosphate acyltransferase: NAL212_2827, NAL212_3100.
  2,5-Dioxopentanoate <=> 2-Oxoglutarate. 2,5-Dioxopentanoate + NADP+ + H2O <=> 2-Oxoglutarate + NADPH + H+ (R00264, EC 1.2.1.3). Catalysed by aldehyde dehydrogenase (NAD+): NAL212_2697.
  D-glycero-alpha-D-manno-Heptose 1,7-bisphosphate <=> D-glycero-alpha-D-manno-Heptose 1-phosphate. D-glycero-alpha-D-manno-Heptose 1,7-bisphosphate + H2O <=> D-glycero-alpha-D-manno-Heptose 1-phosphate + Orthophosphate (R09771, EC 3.1.3.83). Catalysed by D-glycero-D-manno-heptose 1,7-bisphosphate phosphatase: NAL212_3101.
  Prephenate <=> Phenylpyruvate. Prephenate <=> Phenylpyruvate + H2O + CO2 (R01373, EC 4.2.1.51). Catalysed by chorismate mutase / prephenate dehydratase: NAL212_1122.
  Phenylpyruvate <=> L-Phenylalanine. L-Phenylalanine + 2-Oxoglutarate <=> Phenylpyruvate + L-Glutamate (R00694, EC 2.6.1.1, 2.6.1.9). Catalysed by aspartate aminotransferase: NAL212_1544; histidinol-phosphate aminotransferase: NAL212_0817, NAL212_1121.
  Succinate semialdehyde <=> Succinate. Succinate semialdehyde + NAD+ + H2O <=> Succinate + NADH + H+ (R00713, EC 1.2.1.16). Catalysed by succinate-semialdehyde dehydrogenase / glutarate-semialdehyde dehydrogenase: NAL212_2796, NAL212_2953.
  Succinate semialdehyde <=> Succinate. Succinate semialdehyde + NADP+ + H2O <=> Succinate + NADPH + H+ (R00714, EC 1.2.1.16, 1.2.1.79). Catalysed by succinate-semialdehyde dehydrogenase / glutarate-semialdehyde dehydrogenase: NAL212_2796, NAL212_2953.
  alpha-D-Glucose 6-phosphate <=> D-Glucose 1-phosphate. D-Glucose 1-phosphate <=> alpha-D-Glucose 6-phosphate (R00959, EC 5.4.2.2). Catalysed by phosphomannomutase / phosphoglucomutase: NAL212_0853.
  Benzyl alcohol <=> Benzaldehyde. Benzyl alcohol + NAD+ <=> Benzaldehyde + NADH + H+ (R01763, EC 1.1.1.90). Catalysed by aryl-alcohol dehydrogenase: NAL212_2696.
  L-Arogenate <=> L-Phenylalanine. L-Arogenate <=> L-Phenylalanine + H2O + CO2 (R00691, EC 4.2.1.51). Catalysed by chorismate mutase / prephenate dehydratase: NAL212_1122.
  L-Ornithine <=> Putrescine. L-Ornithine <=> Putrescine + CO2 (R00670, EC 4.1.1.17). Catalysed by ornithine decarboxylase: NAL212_0930, NAL212_1080.
  Methane <=> Methanol. Methane + Hydroquinone + Oxygen <=> Methanol + Quinone + H2O (R09518, EC 1.14.18.3). Catalysed by methane monooxygenase subunit A: NAL212_0798, NAL212_1387, NAL212_2605; methane/ammonia monooxygenase subunit B: NAL212_0799, NAL212_1388, NAL212_2604; methane/ammonia monooxygenase subunit C: NAL212_0797, NAL212_1386, NAL212_2303, NAL212_2606, NAL212_2818.
  UDP-N-acetyl-alpha-D-glucosamine <=> UDP-N-acetyl-D-mannosamine (R00420, EC 5.1.3.14). Catalysed by UDP-N-acetylglucosamine 2-epimerase (non-hydrolysing): NAL212_0400.
  Hexadecanoic acid <=> Palmitoyl-CoA. ATP + Hexadecanoic acid + CoA <=> AMP + Palmitoyl-CoA + Diphosphate (R01280, EC 6.2.1.3). Catalysed by long-chain-fatty-acid---CoA ligase: NAL212_1478.
  Ubiquinone + NADH + H+ => Ubiquinol + NAD+. Ubiquinone + NADH + H+ + 4 H+ <=> Ubiquinol + NAD+ + 4 H+ (R11945, EC 7.1.1.2). Catalysed by NADH-quinone oxidoreductase subunit A: NAL212_2741; NADH-quinone oxidoreductase subunit B: NAL212_2740; NADH-quinone oxidoreductase subunit C: NAL212_2739; NADH-quinone oxidoreductase subunit D: NAL212_2738; NADH-quinone oxidoreductase subunit E: NAL212_2737; NADH-quinone oxidoreductase subunit F: NAL212_2736; NADH-quinone oxidoreductase subunit G: NAL212_2735; NADH-quinone oxidoreductase subunit H: NAL212_2734; NADH-quinone oxidoreductase subunit I: NAL212_2733; NADH-quinone oxidoreductase subunit J: NAL212_2732; NADH-quinone oxidoreductase subunit K: NAL212_2731; NADH-quinone oxidoreductase subunit L: NAL212_2730; NADH-quinone oxidoreductase subunit M: NAL212_2729; NADH-quinone oxidoreductase subunit N: NAL212_2728.
  D-Ribose 5-phosphate <=> 5-Phospho-alpha-D-ribose 1-diphosphate. ATP + D-Ribose 5-phosphate <=> AMP + 5-Phospho-alpha-D-ribose 1-diphosphate (R01049, EC 2.7.6.1). Catalysed by ribose-phosphate pyrophosphokinase: NAL212_3111.
  2-Oxoadipate <=> Glutaryl-CoA. 2-Oxoadipate + CoA + NAD+ <=> Glutaryl-CoA + CO2 + NADH + H+ (R01933, EC 1.2.1.-). Catalysed by dihydrolipoyl dehydrogenase: NAL212_1028, NAL212_1335, NAL212_1391; 2-oxoglutarate dehydrogenase E2 component (dihydrolipoamide succinyltransferase): NAL212_1781.
  Presqualene diphosphate <=> 4,4'-Diapophytoene. Presqualene diphosphate <=> 4,4'-Diapophytoene + Diphosphate (R09793, EC 2.5.1.96). Catalysed by 4,4'-diapophytoene synthase: NAL212_2368.
  Malonyl-[acyl-carrier protein] + Hexadecanoyl-[acp] <=> 3-Oxostearoyl-[acp]. Hexadecanoyl-[acp] + Malonyl-[acyl-carrier protein] <=> 3-Oxostearoyl-[acp] + Acyl-carrier protein + CO2 (R07762, EC 2.3.1.179). Catalysed by 3-oxoacyl-[acyl-carrier-protein] synthase II: NAL212_0672, NAL212_1587.
  3-Oxostearoyl-[acp] <=> (3R)-3-Hydroxyoctadecanoyl-[acyl-carrier protein]. 3-Oxostearoyl-[acp] + NADPH + H+ <=> (3R)-3-Hydroxyoctadecanoyl-[acyl-carrier protein] + NADP+ (R07763, EC 1.1.1.100). Catalysed by 3-oxoacyl-[acyl-carrier protein] reductase: NAL212_0670, NAL212_1521.
  (3R)-3-Hydroxyoctadecanoyl-[acyl-carrier protein] <=> (2E)-Octadecenoyl-[acp]. (3R)-3-Hydroxyoctadecanoyl-[acyl-carrier protein] <=> (2E)-Octadecenoyl-[acp] + H2O (R07764, EC 2.3.1.-, 4.2.1.-). Catalysed by 3-hydroxyacyl-[acyl-carrier-protein] dehydratase: NAL212_3134.
  (2E)-Octadecenoyl-[acp] <=> Octadecanoyl-[acyl-carrier protein]. (2E)-Octadecenoyl-[acp] + NADH + H+ <=> Octadecanoyl-[acyl-carrier protein] + NAD+ (R07765, EC 1.3.1.9). Catalysed by enoyl-[acyl-carrier protein] reductase I: NAL212_2150.
  Retinol <=> Retinal. Retinol + NAD+ <=> Retinal + NADH + H+ (R02124, EC 1.1.1.1). Catalysed by S-(hydroxymethyl)glutathione dehydrogenase / alcohol dehydrogenase: NAL212_0568.
  CoA <=> Acyl-carrier protein. CoA + Apo-[acyl-carrier protein] <=> Adenosine 3',5'-bisphosphate + Acyl-carrier protein (R01625, EC 2.7.8.7). Catalysed by holo-[acyl-carrier protein] synthase: NAL212_1026.
  Propanoyl-CoA <=> 2-Methylacetoacetyl-CoA. Propanoyl-CoA + Acetyl-CoA <=> CoA + 2-Methylacetoacetyl-CoA (R00927, EC 2.3.1.16). Catalysed by acetyl-CoA acyltransferase: NAL212_1990.
  L-Glutamate <=> L-Glutamine. L-Glutamine + H2O <=> L-Glutamate + Ammonia (R00256, EC 6.3.5.5). Catalysed by carbamoyl-phosphate synthase large subunit: NAL212_2074; carbamoyl-phosphate synthase small subunit: NAL212_2073.
  2-Hydroxy-3-oxopropanoate <=> 2-Dehydro-3-deoxy-D-glucarate. 2-Hydroxy-3-oxopropanoate + Pyruvate <=> 2-Dehydro-3-deoxy-D-glucarate (R03277, EC 4.1.2.20). Catalysed by 2-dehydro-3-deoxyglucarate aldolase: NAL212_0737.
  (4R)-4-Hydroxy-2-oxoglutarate <=> L-erythro-4-Hydroxyglutamate. L-erythro-4-Hydroxyglutamate + 2-Oxoglutarate <=> (4R)-4-Hydroxy-2-oxoglutarate + L-Glutamate (R05052, EC 2.6.1.1). Catalysed by aspartate aminotransferase: NAL212_1544.
  (4R)-4-Hydroxy-2-oxoglutarate <=> L-erythro-4-Hydroxyglutamate. D-Aspartate + (4R)-4-Hydroxy-2-oxoglutarate <=> Oxaloacetate + L-erythro-4-Hydroxyglutamate (R05053, EC 2.6.1.21). Catalysed by D-alanine transaminase: NAL212_2326.
  Glyoxylate <=> Glycolate. Glycolate + Acceptor <=> Glyoxylate + Reduced acceptor (R00476, EC 1.1.99.14). Catalysed by glycolate dehydrogenase FAD-linked subunit: NAL212_2160; glycolate dehydrogenase FAD-binding subunit: NAL212_2159; glycolate dehydrogenase iron-sulfur subunit: NAL212_0753, NAL212_2158.
  L-Serine + Glyoxylate <=> Glycine + Hydroxypyruvate. L-Serine + Pyruvate <=> Hydroxypyruvate + L-Alanine (R00585, EC 2.6.1.51). Catalysed by alanine-glyoxylate transaminase / serine-glyoxylate transaminase / serine-pyruvate transaminase: NAL212_0299.
  Acetate <=> Acetyl adenylate. ATP + Acetate <=> Diphosphate + Acetyl adenylate (R00316, EC 6.2.1.1). Catalysed by acetyl-CoA synthetase: NAL212_0882.
  Acetyl adenylate <=> Acetyl-CoA. Acetyl adenylate + CoA <=> AMP + Acetyl-CoA (R00236, EC 6.2.1.1). Catalysed by acetyl-CoA synthetase: NAL212_0882.
  Acetaldehyde <=> Acetate. Acetaldehyde + NAD+ + H2O <=> Acetate + NADH + H+ (R00710, EC 1.2.1.3). Catalysed by aldehyde dehydrogenase (NAD+): NAL212_2697.
  Pyruvate <=> Acetyl-CoA. Pyruvate + CoA + NAD+ <=> Acetyl-CoA + CO2 + NADH + H+ (R00209, EC 1.2.1.104). Catalysed by pyruvate dehydrogenase E1 component: NAL212_1580; dihydrolipoyl dehydrogenase: NAL212_1028, NAL212_1335, NAL212_1391; pyruvate dehydrogenase E2 component (dihydrolipoyllysine-residue acetyltransferase): NAL212_1581.
  Pyruvate <=> (R)-Lactate. (R)-Lactate + NAD+ <=> Pyruvate + NADH + H+ (R00704, EC 1.1.1.28). Catalysed by D-lactate dehydrogenase: NAL212_2689.
  Pyruvate <=> L-Cysteine. L-Cysteine + H2O <=> Hydrogen sulfide + Pyruvate + Ammonia (R00782, EC 4.4.1.13). Catalysed by cysteine-S-conjugate beta-lyase: NAL212_2291.
  L-Cystine <=> Thiocysteine. L-Cystine + H2O <=> Pyruvate + Ammonia + Thiocysteine (R02408, EC 4.4.1.13). Catalysed by cysteine-S-conjugate beta-lyase: NAL212_2291.
  L-Cysteate <=> 3-Sulfopyruvate. L-Cysteate + 2-Oxoglutarate <=> 3-Sulfopyruvate + L-Glutamate (R02433, EC 2.6.1.1). Catalysed by aspartate aminotransferase: NAL212_1544.
  Pyruvate <=> D-Alanine. D-Alanine + 2-Oxoglutarate <=> Pyruvate + D-Glutamate (R01148, EC 2.6.1.21). Catalysed by D-alanine transaminase: NAL212_2326.
  D-Alanine <=> D-Alanyl-D-alanine. ATP + 2 D-Alanine <=> ADP + Orthophosphate + D-Alanyl-D-alanine (R01150, EC 6.3.2.4). Catalysed by D-alanine-D-alanine ligase: NAL212_0241, NAL212_1343.
  Pyruvate <=> D-Alanine. D-Amino acid + Pyruvate <=> 2-Oxo acid + D-Alanine (R01344, EC 2.6.1.21). Catalysed by D-alanine transaminase: NAL212_2326.
  Pyruvate <=> Acetate. Pyruvate + Ubiquinone + H2O <=> Acetate + Ubiquinol + CO2 (R03145, EC 1.2.5.1). Catalysed by pyruvate dehydrogenase (quinone): NAL212_0932.
  3-Sulfinylpyruvate <=> 3-Sulfino-L-alanine. 3-Sulfino-L-alanine + 2-Oxoglutarate <=> 3-Sulfinylpyruvate + L-Glutamate (R02619, EC 2.6.1.1). Catalysed by aspartate aminotransferase: NAL212_1544.
  L-Cysteine + [Enzyme]-cysteine <=> [Enzyme]-S-sulfanylcysteine. [Enzyme]-cysteine + L-Cysteine <=> [Enzyme]-S-sulfanylcysteine + L-Alanine (R07460, EC 2.8.1.7). Catalysed by cysteine desulfurase: NAL212_2880.
  Mercaptopyruvate <=> L-Cysteine. L-Cysteine + 2-Oxoglutarate <=> Mercaptopyruvate + Glutamate (R00896, EC 2.6.1.1). Catalysed by aspartate aminotransferase: NAL212_1544.
  Phosphoenolpyruvate <=> Pyruvate. Nucleoside triphosphate + Pyruvate <=> NDP + Phosphoenolpyruvate (R02320, EC 2.7.1.40). Catalysed by pyruvate kinase: NAL212_0185.
  Oxaloacetate <=> L-Aspartate. L-Aspartate + H2O + Oxygen <=> Oxaloacetate + Ammonia + Hydrogen peroxide (R00357, EC 1.4.3.16). Catalysed by L-aspartate oxidase: NAL212_1014.
  Glyoxylate <=> Glycolate. Glycolate + NAD+ <=> Glyoxylate + NADH + H+ (R00717, EC 1.1.1.29). Catalysed by glycerate dehydrogenase: NAL212_0587.
  2-Oxoglutarate <=> Succinyl-CoA. 2-Oxoglutarate + CoA + NAD+ <=> Succinyl-CoA + CO2 + NADH + H+ (R08549, EC 1.2.1.105). Catalysed by 2-oxoglutarate dehydrogenase E1 component: NAL212_1782; dihydrolipoyl dehydrogenase: NAL212_1028, NAL212_1335, NAL212_1391; 2-oxoglutarate dehydrogenase E2 component (dihydrolipoamide succinyltransferase): NAL212_1781.
  5'-Methylthioadenosine <=> 5'-S-Methyl-5'-thioinosine. 5'-Methylthioadenosine + H2O <=> 5'-S-Methyl-5'-thioinosine + Ammonia (R09660, EC 3.5.4.31). Catalysed by 5-methylthioadenosine/S-adenosylhomocysteine deaminase: NAL212_1437.
  5'-S-Methyl-5'-thioinosine <=> S-Methyl-5-thio-D-ribose 1-phosphate. 5'-S-Methyl-5'-thioinosine + Orthophosphate <=> Hypoxanthine + S-Methyl-5-thio-D-ribose 1-phosphate (R09668, EC 2.4.2.44). Catalysed by 5'-methylthioinosine phosphorylase: NAL212_2410.
  (S)-Methylmalonate semialdehyde <=> Methylmalonate. (S)-Methylmalonate semialdehyde + NAD+ + H2O <=> Methylmalonate + NADH + H+ (R03869, EC 1.2.1.3). Catalysed by aldehyde dehydrogenase (NAD+): NAL212_2697.
  D-Phenylalanine <=> Phenylpyruvate. D-Phenylalanine + 2-Oxoglutarate <=> Phenylpyruvate + D-Glutamate (R01582, EC 2.6.1.21). Catalysed by D-alanine transaminase: NAL212_2326.
  Itaconate <=> Itaconyl-CoA. ATP + Itaconate + CoA <=> ADP + Orthophosphate + Itaconyl-CoA (R02404, EC 6.2.1.5). Catalysed by succinyl-CoA synthetase alpha subunit: NAL212_1322; succinyl-CoA synthetase beta subunit: NAL212_1323.
  D-Fructose 6-phosphate <=> D-Fructose 1,6-bisphosphate. Diphosphate + D-Fructose 6-phosphate <=> Orthophosphate + D-Fructose 1,6-bisphosphate (R00764, EC 2.7.1.90). Catalysed by ATP-dependent phosphofructokinase / diphosphate-dependent phosphofructokinase: NAL212_2937.
  GTP <=> Guanosine 3'-diphosphate 5'-triphosphate. ATP + GTP <=> AMP + Guanosine 3'-diphosphate 5'-triphosphate (R00429, EC 2.7.6.5). Catalysed by GTP diphosphokinase / guanosine-3',5'-bis(diphosphate) 3'-diphosphatase: NAL212_1348.
  Guanosine 3'-diphosphate 5'-triphosphate <=> Guanosine 3',5'-bis(diphosphate). Guanosine 3'-diphosphate 5'-triphosphate + H2O <=> Guanosine 3',5'-bis(diphosphate) + Orthophosphate (R03409, EC 3.6.1.11, 3.6.1.40). Catalysed by exopolyphosphatase / guanosine-5'-triphosphate,3'-diphosphate pyrophosphatase: NAL212_1483.
  Guanosine 3',5'-bis(diphosphate) <=> GDP. Guanosine 3',5'-bis(diphosphate) + H2O <=> GDP + Diphosphate (R00336, EC 3.1.7.2). Catalysed by GTP diphosphokinase / guanosine-3',5'-bis(diphosphate) 3'-diphosphatase: NAL212_1348.
  GDP <=> GTP. GTP + Pyruvate <=> GDP + Phosphoenolpyruvate (R00430, EC 2.7.1.40). Catalysed by pyruvate kinase: NAL212_0185.
  GTP <=> 3',5'-Cyclic GMP. GTP <=> 3',5'-Cyclic GMP + Diphosphate (R00434, EC 4.6.1.1). Catalysed by adenylate cyclase: NAL212_2874.
  Guanine <=> GMP. GMP + Diphosphate <=> Guanine + 5-Phospho-alpha-D-ribose 1-diphosphate (R01229, EC 2.4.2.8). Catalysed by hypoxanthine phosphoribosyltransferase: NAL212_2411.
  Xanthine <=> Xanthosine 5'-phosphate. Xanthosine 5'-phosphate + Diphosphate <=> Xanthine + 5-Phospho-alpha-D-ribose 1-diphosphate (R02142, EC 2.4.2.8). Catalysed by hypoxanthine phosphoribosyltransferase: NAL212_2411.
  Xanthosine 5'-phosphate <=> Xanthosine. Xanthosine 5'-phosphate + H2O <=> Xanthosine + Orthophosphate (R02719, EC 3.1.3.5). Catalysed by 5'/3'-nucleotidase: NAL212_2125.
  dGTP <=> dGMP. dGTP + H2O <=> dGMP + Diphosphate (R01855, EC 3.6.1.-). Catalysed by XTP/dITP diphosphohydrolase: NAL212_0560.
  dGTP <=> Deoxyguanosine. dGTP + H2O <=> Deoxyguanosine + Triphosphate (R01856, EC 3.1.5.1). Catalysed by dGTPase: NAL212_2834.
  Deoxyguanosine <=> dGMP. dGMP + H2O <=> Deoxyguanosine + Orthophosphate (R01968, EC 3.1.3.5). Catalysed by 5'/3'-nucleotidase: NAL212_2125.
  Dihydrofolate <=> Folate. Dihydrofolate + NAD+ <=> Folate + NADH + H+ (R02235, EC 1.5.1.3). Catalysed by dihydrofolate reductase: NAL212_1079.
  Folate <=> Tetrahydrofolate. Tetrahydrofolate + 2 NAD+ <=> Folate + 2 NADH + 2 H+ (R00937, EC 1.5.1.3). Catalysed by dihydrofolate reductase: NAL212_1079.
  Folinic acid <=> 5,10-Methenyltetrahydrofolate. ATP + Folinic acid + H+ <=> ADP + Orthophosphate + 5,10-Methenyltetrahydrofolate (R02301, EC 6.3.3.2). Catalysed by 5-formyltetrahydrofolate cyclo-ligase: NAL212_2109.
  Tetrahydrofolate <=> 10-Formyltetrahydrofolate. L-Methionyl-tRNA + 10-Formyltetrahydrofolate <=> Tetrahydrofolate + N-Formylmethionyl-tRNA (R03940, EC 2.1.2.9). Catalysed by methionyl-tRNA formyltransferase: NAL212_2989.
  Tetrahydrofolate <=> 5,10-Methenyltetrahydrofolate. 5'-Phosphoribosylglycinamide + 5,10-Methenyltetrahydrofolate + H2O <=> 5'-Phosphoribosyl-N-formylglycinamide + Tetrahydrofolate (R04326, EC 2.1.2.2). Catalysed by phosphoribosylglycinamide formyltransferase 1: NAL212_0708.
  Folate <=> Tetrahydrofolate. Tetrahydrofolate + 2 NADP+ <=> Folate + 2 NADPH + 2 H+ (R00940, EC 1.5.1.3). Catalysed by dihydrofolate reductase: NAL212_1079.
  Dihydrofolate <=> Folate. Dihydrofolate + NADP+ <=> Folate + NADPH + H+ (R02236, EC 1.5.1.3). Catalysed by dihydrofolate reductase: NAL212_1079.
  L-Methionine <=> Methanethiol. O-Acetyl-L-homoserine + Methanethiol <=> L-Methionine + Acetate (R00651, EC 2.5.1.49). Catalysed by O-acetylhomoserine (thiol)-lyase: NAL212_1107.
  P1,P4-Bis(5'-adenosyl)tetraphosphate <=> ADP. P1,P4-Bis(5'-adenosyl)tetraphosphate + H2O <=> 2 ADP (R00125, EC 3.6.1.41). Catalysed by bis(5'-nucleosyl)-tetraphosphatase (symmetrical): NAL212_2826.
  AMP <=> Adenosine. ATP + Adenosine <=> ADP + AMP (R00185, EC 2.7.1.20). Catalysed by adenosine kinase: NAL212_1909.
  Adenosine <=> Adenine. Adenosine + Orthophosphate <=> Adenine + alpha-D-Ribose 1-phosphate (R01561, EC 2.4.2.1). Catalysed by purine-nucleoside/S-methyl-5'-thioadenosine phosphorylase / adenosine deaminase: NAL212_2633.
  AMP <=> Adenine. AMP + Diphosphate <=> Adenine + 5-Phospho-alpha-D-ribose 1-diphosphate (R00190, EC 2.4.2.7). Catalysed by adenine phosphoribosyltransferase: NAL212_2391.
  ATP <=> 3',5'-Cyclic AMP. ATP <=> 3',5'-Cyclic AMP + Diphosphate (R00089, EC 4.6.1.1). Catalysed by adenylate cyclase: NAL212_2874.
  dATP <=> dADP. dATP + Pyruvate <=> dADP + Phosphoenolpyruvate (R01138, EC 2.7.1.40). Catalysed by pyruvate kinase: NAL212_0185.
  dADP <=> dAMP. ATP + dAMP <=> ADP + dADP (R01547, EC 2.7.4.3). Catalysed by adenylate kinase: NAL212_2936.
  dAMP <=> Deoxyadenosine. dAMP + H2O <=> Deoxyadenosine + Orthophosphate (R02088, EC 3.1.3.5). Catalysed by 5'/3'-nucleotidase: NAL212_2125.
  Cob(I)yrinate a,c diamide <=> Adenosyl cobyrinate a,c diamide. Cob(I)yrinate a,c diamide + ATP <=> Adenosyl cobyrinate a,c diamide + Triphosphate (R05220, EC 2.5.1.17). Catalysed by cob(I)alamin adenosyltransferase: NAL212_1567.
  1-(5'-Phosphoribosyl)-5-amino-4-imidazolecarboxamide <=> 5-Amino-4-imidazolecarboxyamide. 1-(5'-Phosphoribosyl)-5-amino-4-imidazolecarboxamide + Diphosphate <=> 5-Amino-4-imidazolecarboxyamide + 5-Phospho-alpha-D-ribose 1-diphosphate (R04378, EC 2.4.2.7). Catalysed by adenine phosphoribosyltransferase: NAL212_2391.
  IMP <=> Hypoxanthine. IMP + Diphosphate <=> Hypoxanthine + 5-Phospho-alpha-D-ribose 1-diphosphate (R01132, EC 2.4.2.8). Catalysed by hypoxanthine phosphoribosyltransferase: NAL212_2411.
  Dimethylallyl diphosphate <=> tRNA containing 6-isopentenyladenosine. Dimethylallyl diphosphate + tRNA adenine <=> Diphosphate + tRNA containing 6-isopentenyladenosine (R01122, EC 2.5.1.75). Catalysed by tRNA dimethylallyltransferase: NAL212_2008.
  3-Methyl-2-oxobutanoic acid <=> L-Valine. L-Valine + Pyruvate <=> 3-Methyl-2-oxobutanoic acid + L-Alanine (R01215, EC 2.6.1.66). Catalysed by alanine-synthesizing transaminase: NAL212_1611.
  D-Fructose <=> D-Fructose 6-phosphate. ATP + D-Fructose <=> ADP + D-Fructose 6-phosphate (R00760, EC 2.7.1.4). Catalysed by fructokinase: NAL212_0459.
  D-Fructose 1-phosphate <=> Glycerone phosphate. D-Fructose 1-phosphate <=> Glycerone phosphate + D-Glyceraldehyde (R02568, EC 4.1.2.13). Catalysed by fructose-bisphosphate aldolase, class II: NAL212_0184, NAL212_2946; fructose-bisphosphate aldolase, class I: NAL212_1723.
  D-Mannose <=> D-Mannose 6-phosphate. Protein N(pi)-phospho-L-histidine + D-Mannose <=> Protein histidine + D-Mannose 6-phosphate (R02630, EC 2.7.1.191). Catalysed by mannose PTS system EIIA component: NAL212_0722.
  beta-D-Glucose <=> beta-D-Glucose 6-phosphate. ATP + beta-D-Glucose <=> ADP + beta-D-Glucose 6-phosphate (R01600, EC 2.7.1.2). Catalysed by glucokinase: NAL212_1341.
  CTP <=> CMP. CTP + H2O <=> CMP + Diphosphate (R00515, EC 3.6.1.-). Catalysed by nucleoside triphosphate pyrophosphatase: NAL212_1585.
  CMP <=> Cytidine. CMP + H2O <=> Cytidine + Orthophosphate (R00511, EC 3.1.3.5). Catalysed by 5'/3'-nucleotidase: NAL212_2125.
  CDP <=> CMP. ATP + CMP <=> ADP + CDP (R00512, EC 2.7.4.25). Catalysed by CMP/dCMP kinase: NAL212_2997.
  dCTP <=> dUTP. dCTP + H2O <=> dUTP + Ammonia (R02325, EC 3.5.4.13). Catalysed by dCTP deaminase: NAL212_1082.
  dUDP <=> dUMP. ATP + dUMP <=> ADP + dUDP (R02098, EC 2.7.4.9). Catalysed by dTMP kinase: NAL212_2352.
  D-Lysine <=> 6-Amino-2-oxohexanoate. D-Lysine + 2-Oxo acid <=> 6-Amino-2-oxohexanoate + D-Amino acid (R02851, EC 2.6.1.21). Catalysed by D-alanine transaminase: NAL212_2326.
  L-Serine <=> Dehydroalanine. L-Serine <=> Dehydroalanine + H2O (R00590, EC 4.3.1.17). Catalysed by L-serine dehydratase: NAL212_1602.
  L-Serine <=> 5,10-Methylenetetrahydromethanopterin. L-Serine + 5,6,7,8-Tetrahydromethanopterin <=> 5,10-Methylenetetrahydromethanopterin + Glycine + H2O (R09099, EC 2.1.2.1). Catalysed by glycine hydroxymethyltransferase: NAL212_2908.
  D-Glycerate <=> 2-Hydroxy-3-oxopropanoate. D-Glycerate + NAD+ <=> 2-Hydroxy-3-oxopropanoate + NADH + H+ (R01745, EC 1.1.1.60). Catalysed by 2-hydroxy-3-oxopropionate reductase: NAL212_2161.
  D-Glycerate <=> 2-Hydroxy-3-oxopropanoate. D-Glycerate + NADP+ <=> 2-Hydroxy-3-oxopropanoate + NADPH + H+ (R01747, EC 1.1.1.60). Catalysed by 2-hydroxy-3-oxopropionate reductase: NAL212_2161.
  N-Acetyl-D-glucosamine <=> N-Acetyl-alpha-D-glucosamine 1-phosphate. N-Acetyl-D-glucosamine + ATP <=> N-Acetyl-alpha-D-glucosamine 1-phosphate + ADP (R08968, EC 2.7.1.162, 2.7.1.-). Catalysed by N-acetylmuramate 1-kinase: NAL212_1206.
  Chitobiose <=> N-Acetyl-D-glucosamine. Chitobiose + H2O <=> 2 N-Acetyl-D-glucosamine (R00022, EC 3.2.1.52). Catalysed by beta-N-acetylhexosaminidase: NAL212_1027.
  Uroporphyrinogen I <=> Coproporphyrinogen I. Uroporphyrinogen I <=> Coproporphyrinogen I + 4 CO2 (R04972, EC 4.1.1.37). Catalysed by uroporphyrinogen decarboxylase: NAL212_2832.
  Heme <=> Heme O. Heme + H2O + trans,trans-Farnesyl diphosphate <=> Heme O + Diphosphate (R07411, EC 2.5.1.141). Catalysed by heme o synthase: NAL212_0531.
  Heme O <=> Heme A. Heme O + H2O + 2 Acceptor <=> Heme A + 2 Reduced acceptor (R07412, EC 1.17.99.9). Catalysed by heme a synthase: NAL212_1989.
  Hydroxyproline <=> L-1-Pyrroline-3-hydroxy-5-carboxylate. Hydroxyproline + NAD+ <=> L-1-Pyrroline-3-hydroxy-5-carboxylate + NADH + H+ (R03291, EC 1.5.1.2). Catalysed by pyrroline-5-carboxylate reductase: NAL212_1444.
  Hydroxyproline <=> L-1-Pyrroline-3-hydroxy-5-carboxylate. Hydroxyproline + NADP+ <=> L-1-Pyrroline-3-hydroxy-5-carboxylate + NADPH + H+ (R03293, EC 1.5.1.2). Catalysed by pyrroline-5-carboxylate reductase: NAL212_1444.
  alpha-D-Ribose 1-phosphate <=> D-Ribose 5-phosphate (R01057, EC 5.4.2.2). Catalysed by phosphomannomutase / phosphoglucomutase: NAL212_0853.
  UMP <=> UTP. UTP + H2O <=> UMP + Diphosphate (R00662, EC 3.6.1.-). Catalysed by nucleoside triphosphate pyrophosphatase: NAL212_1585.
  UMP <=> Uridine. UMP + H2O <=> Uridine + Orthophosphate (R00963, EC 3.1.3.5). Catalysed by 5'/3'-nucleotidase: NAL212_2125.
  UMP <=> Uracil. UMP + Diphosphate <=> Uracil + 5-Phospho-alpha-D-ribose 1-diphosphate (R00966, EC 2.4.2.9). Catalysed by pyrimidine operon attenuation protein / uracil phosphoribosyltransferase: NAL212_0757.
  Thiamin diphosphate <=> Thiamin monophosphate. Thiamin diphosphate + H2O <=> Thiamin monophosphate + Orthophosphate (R00615, EC 3.6.1.-). Catalysed by ribosome biogenesis GTPase / thiamine phosphate phosphatase: NAL212_3011.
  Thiamin diphosphate <=> Thiamin triphosphate. Thiamin diphosphate + ADP <=> Thiamin triphosphate + AMP (R11319, EC 2.7.4.3). Catalysed by adenylate kinase: NAL212_2936.
  Inositol 1-phosphate <=> myo-Inositol. Inositol 1-phosphate + H2O <=> myo-Inositol + Orthophosphate (R01185, EC 3.1.3.25). Catalysed by myo-inositol-1(or 4)-monophosphatase: NAL212_0282, NAL212_2616.
  Menaquinone <=> Menaquinol. Menaquinone + H+ + NADH <=> Menaquinol + NAD+ (R02964, EC 1.6.5.2). Catalysed by NAD(P)H dehydrogenase (quinone): NAL212_2691.
  4-Hydroxybenzaldehyde <=> 4-Cresol. 4-Cresol + 4 Oxidized azurin + H2O <=> 4-Hydroxybenzaldehyde + 4 Reduced azurin + 4 H+ (R02675, EC 1.17.9.1). Catalysed by 4-cresol dehydrogenase (hydroxylating) flavoprotein subunit: NAL212_2695.
  2-Polyprenyl-6-methoxyphenol <=> 2-Polyprenyl-6-methoxy-1,4-benzoquinone. 2-Polyprenyl-6-methoxyphenol + Oxygen <=> 2-Polyprenyl-6-methoxy-1,4-benzoquinone + H2O (R08773, EC 1.14.13.-). Catalysed by 2-octaprenyl-6-methoxyphenol hydroxylase: NAL212_1726.
  2-Polyprenyl-6-methoxy-1,4-benzoquinone <=> 2-Polyprenyl-3-methyl-6-methoxy-1,4-benzoquinone. 2-Polyprenyl-6-methoxy-1,4-benzoquinone + S-Adenosyl-L-methionine <=> 2-Polyprenyl-3-methyl-6-methoxy-1,4-benzoquinone + S-Adenosyl-L-homocysteine (R08774). Catalysed by demethylmenaquinone methyltransferase / 2-methoxy-6-polyprenyl-1,4-benzoquinol methylase: NAL212_2338.
  2-Polyprenyl-3-methyl-6-methoxy-1,4-benzoquinone <=> 2-Polyprenyl-3-methyl-5-hydroxy-6-methoxy-1,4-benzoquinone. 2-Polyprenyl-3-methyl-6-methoxy-1,4-benzoquinone + Reduced acceptor + Oxygen <=> 2-Polyprenyl-3-methyl-5-hydroxy-6-methoxy-1,4-benzoquinone + Acceptor + H2O (R08775, EC 1.14.13.-). Catalysed by 3-demethoxyubiquinol 3-hydroxylase: NAL212_0754.
  meso-2,6-Diaminoheptanedioate <=> UDP-N-acetylmuramoyl-L-alanyl-gamma-D-glutamyl-meso-2,6-diaminopimelate. ATP + UDP-N-acetylmuramoyl-L-alanyl-D-glutamate + meso-2,6-Diaminoheptanedioate <=> ADP + Orthophosphate + UDP-N-acetylmuramoyl-L-alanyl-gamma-D-glutamyl-meso-2,6-diaminopimelate (R02788, EC 6.3.2.13). Catalysed by UDP-N-acetylmuramoyl-L-alanyl-D-glutamate--2,6-diaminopimelate ligase: NAL212_0233.
  UDP-N-acetylmuramoyl-L-alanyl-gamma-D-glutamyl-meso-2,6-diaminopimelate <=> UDP-N-acetylmuramoyl-L-alanyl-D-glutamyl-6-carboxy-L-lysyl-D-alanyl-D-alanine. ATP + UDP-N-acetylmuramoyl-L-alanyl-gamma-D-glutamyl-meso-2,6-diaminopimelate + D-Alanyl-D-alanine <=> ADP + Orthophosphate + UDP-N-acetylmuramoyl-L-alanyl-D-glutamyl-6-carboxy-L-lysyl-D-alanyl-D-alanine (R04617, EC 6.3.2.10). Catalysed by UDP-N-acetylmuramoyl-tripeptide--D-alanyl-D-alanine ligase: NAL212_0234.
  UDP-N-acetylmuramoyl-L-alanyl-D-glutamyl-6-carboxy-L-lysyl-D-alanyl-D-alanine <=> Undecaprenyl-diphospho-N-acetylmuramoyl-L-alanyl-D-glutamyl-meso-2,6-diaminopimeloyl-D-alanyl-D-alanine. UDP-N-acetylmuramoyl-L-alanyl-D-glutamyl-6-carboxy-L-lysyl-D-alanyl-D-alanine + di-trans,poly-cis-Undecaprenyl phosphate <=> UMP + Undecaprenyl-diphospho-N-acetylmuramoyl-L-alanyl-D-glutamyl-meso-2,6-diaminopimeloyl-D-alanyl-D-alanine (R05630, EC 2.7.8.13). Catalysed by phospho-N-acetylmuramoyl-pentapeptide-transferase: NAL212_0235.
  Undecaprenyl-diphospho-N-acetylmuramoyl-L-alanyl-D-glutamyl-meso-2,6-diaminopimeloyl-D-alanyl-D-alanine <=> Undecaprenyl-diphospho-N-acetylmuramoyl-(N-acetylglucosamine)-L-alanyl-D-glutamyl-meso-2,6-diaminopimeloyl-D-alanyl-D-alanine. Undecaprenyl-diphospho-N-acetylmuramoyl-L-alanyl-D-glutamyl-meso-2,6-diaminopimeloyl-D-alanyl-D-alanine + UDP-N-acetyl-alpha-D-glucosamine <=> Undecaprenyl-diphospho-N-acetylmuramoyl-(N-acetylglucosamine)-L-alanyl-D-glutamyl-meso-2,6-diaminopimeloyl-D-alanyl-D-alanine + UDP (R05032, EC 2.4.1.227). Catalysed by UDP-N-acetylglucosamine--N-acetylmuramyl-(pentapeptide) pyrophosphoryl-undecaprenol N-acetylglucosamine transferase: NAL212_0238.
  Sucrose <=> D-Fructose. Sucrose + Amylose <=> D-Fructose + Amylose (R01823, EC 2.4.1.4). Catalysed by amylosucrase: NAL212_0461.
  D-Glucuronolactone <=> D-Glucarate. D-Glucuronolactone + NAD+ + 2 H2O <=> D-Glucarate + NADH + H+ (R02957, EC 1.2.1.3). Catalysed by aldehyde dehydrogenase (NAD+): NAL212_2697.
  5-Dehydro-4-deoxy-D-glucarate <=> 2-Hydroxy-3-oxopropanoate. 5-Dehydro-4-deoxy-D-glucarate <=> Pyruvate + 2-Hydroxy-3-oxopropanoate (R02754, EC 4.1.2.20). Catalysed by 2-dehydro-3-deoxyglucarate aldolase: NAL212_0737.

Name of this pathway: Metabolic pathways - Nitrosomonas sp. AL212
KEGG pathway nit01100
